Pathway: Sphingolipid metabolism - Lacticaseibacillus paracasei LC2W
KEGG pathway lce00600
Organism: Lacticaseibacillus paracasei LC2W (Prokaryotes > Bacteria > Bacilli > Lacticaseibacillus)
Genes are placed on KEGG's reference pathway by orthology. The organism may not use every step.
Class: Metabolism > Lipid metabolism

## Reactions
  Digalactosylceramide => Galactosylceramide. Digalactosylceramide + H2O <=> Galactosylceramide + D-Galactose (R04019, EC 3.2.1.22). Catalysed by alpha-galactosidase: LC2W_1196, LC2W_2218.
  Sulfatide => Galactosylceramide. Sulfatide + H2O <=> Galactosylceramide + Sulfate (R04856, EC 3.1.6.1). Catalysed by arylsulfatase: LC2W_0372.
  Gangliotriaosylceramide-II3 sulfate => Lactosylceramide sulfate. Gangliotriaosylceramide-II3 sulfate + H2O <=> Lactosylceramide sulfate + N-Acetyl-D-galactosamine (R12963, EC 3.2.1.52). Catalysed by hexosaminidase: LC2W_0275.
  Globoside => alpha-D-Galactosyl-(1->4)-beta-D-galactosyl-(1->4)-beta-D-glucosyl-(1<->1)-ceramide. alpha-D-Galactosyl-(1->4)-beta-D-galactosyl-(1->4)-beta-D-glucosyl-(1<->1)-ceramide + N-Acetyl-D-galactosamine <=> Globoside + H2O (R04184, EC 3.2.1.52). Catalysed by hexosaminidase: LC2W_0275.
  alpha-D-Galactosyl-(1->4)-beta-D-galactosyl-(1->4)-beta-D-glucosyl-(1<->1)-ceramide => Lactosylceramide. alpha-D-Galactosyl-(1->4)-beta-D-galactosyl-(1->4)-beta-D-glucosyl-(1<->1)-ceramide + H2O <=> D-Galactose + Lactosylceramide (R03618, EC 3.2.1.22). Catalysed by alpha-galactosidase: LC2W_1196, LC2W_2218.
  N-Acetyl-D-galactosaminyl-(N-acetylneuraminyl)-D-galactosyl-D-glucosylceramide => GM3. N-Acetyl-D-galactosaminyl-(N-acetylneuraminyl)-D-galactosyl-D-glucosylceramide + H2O <=> GM3 + N-Acetyl-D-galactosamine (R04586, EC 3.2.1.52). Catalysed by hexosaminidase: LC2W_0275.
  GA2 => Lactosylceramide. GA2 + H2O <=> Lactosylceramide + N-Acetyl-D-galactosamine (R03492, EC 3.2.1.52). Catalysed by hexosaminidase: LC2W_0275.
